bin.3.permissive (franciscozorrilla/metaGEM): Transport
Organism: an organism or community that the file does not name
85 reactions and 52 genes.
The model file names no subsystems; reactions are grouped by the subsystem or pathway that their identifiers have in BiGG, VMH, KEGG or MetaCyc, so a group may be only a fragment of its pathway.

- H+ [extracellular space] + 2-Phosphoglycolate [extracellular space] ⇌ 2-Phosphoglycolate [cytosol] + H+ [cytosol]. 2 Phosphoglycolate transport inout via proton symport, no gene assigned.
- 4-Aminobenzoate [extracellular space] ⇌ 4-Aminobenzoate [cytosol]. 4 aminobenzoate extracellular to cytosol, no gene assigned.
- ATP [cytosol] + H2O [cytosol] + L-Alanine [extracellular space] → ADP [cytosol] + L-Alanine [cytosol] + H+ [cytosol] + Phosphate [cytosol]. L-alanine transport via ABC system, encoded by NODE_39_length_6186_cov_4_086120.
- AMP [extracellular space] + H+ [extracellular space] ⇌ AMP [cytosol] + H+ [cytosol]. AMP transport inout via proton symport, no gene assigned.
- ATP [cytosol] + H2O [cytosol] + L-Arabinose [extracellular space] → ADP [cytosol] + L-Arabinose [cytosol] + H+ [cytosol] + Phosphate [cytosol]. L-arabinose transport via ABC system (EC 3.6.3.17), encoded by NODE_593_length_834_cov_1_763800.
- L-Arabinose [extracellular space] + H+ [extracellular space] ⇌ L-Arabinose [cytosol] + H+ [cytosol]. L-arabinose transport via proton symport, encoded by NODE_392_length_1560_cov_4_592027.
- ATP [cytosol] + H2O [cytosol] + L-Aspartate [extracellular space] → ADP [cytosol] + L-Aspartate [cytosol] + H+ [cytosol] + Phosphate [cytosol]. L-aspartate transport via ABC system (EC 3.6.3.21), encoded by NODE_205_length_2801_cov_3_489075.
- Calcium [cytosol] + H+ [extracellular space] ⇌ H+ [cytosol] + Calcium [extracellular space]. Calcium transport inout via proton antiporter, no gene assigned.
- ATP [cytosol] + Cadmium [cytosol] + H2O [cytosol] → ADP [cytosol] + H+ [cytosol] + Phosphate [cytosol] + Cadmium [extracellular space]. Cadmium transport out via ABC system (EC 3.6.3.46), encoded by NODE_63_length_4997_cov_4_702145.
- Acetate [cytosol] + Citrate [extracellular space] → Citrate [cytosol] + Acetate [extracellular space]. Citrate transport via acetate antiport, no gene assigned.
- H+ [cytosol] + 2 Chloride [extracellular space] ⇌ 2 Chloride [cytosol] + H+ [extracellular space]. Chloride transport via proton antiport (2:1) (periplasm), no gene assigned.
- ATP [cytosol] + H2O [cytosol] + Co2+ [extracellular space] → ADP [cytosol] + Co2+ [cytosol] + H+ [cytosol] + Phosphate [cytosol]. Cobalt transport via ABC system, encoded by NODE_442_length_1358_cov_4_838066 or NODE_447_length_1344_cov_4_684251 or NODE_528_length_1091_cov_2_808880.
- CoA [extracellular space] ⇌ CoA [cytosol]. COAt, no gene assigned.
- ATP [cytosol] + Cu2+ [cytosol] + H2O [cytosol] → ADP [cytosol] + H+ [cytosol] + Phosphate [cytosol] + Cu2+ [extracellular space]. Copper export via ATPase (EC 3.6.3.4), encoded by NODE_329_length_1845_cov_4_509497 or NODE_95_length_4210_cov_3_190614.
- ATP [cytosol] + H2O [cytosol] + L-Cystathionine [extracellular space] → ADP [cytosol] + L-Cystathionine [cytosol] + H+ [cytosol] + Phosphate [cytosol]. L cystine transport via ABC system, no gene assigned.
- D-Alanine [extracellular space] + H+ [extracellular space] ⇌ D-Alanine [cytosol] + H+ [cytosol]. D-alanine transport via proton symport, encoded by NODE_113_length_3869_cov_3_491872 or NODE_275_length_2217_cov_3_234043.
- Dodecanoate (n-C12:0) [periplasm] + H+ [periplasm] → Dodecanoate (n-C12:0) [cytosol] + H+ [cytosol]. Dodecanoate transport via proton symport, no gene assigned.
- ATP [cytosol] + H2O [cytosol] + Fe2+ [extracellular space] → ADP [cytosol] + Fe2+ [cytosol] + H+ [cytosol] + Phosphate [cytosol]. Iron (II) transport via ABC system, encoded by NODE_564_length_978_cov_2_875406 or NODE_8_length_11187_cov_4_597736.
- ATP [cytosol] + H2O [cytosol] + Fe3+ [extracellular space] → ADP [cytosol] + Fe3+ [cytosol] + H+ [cytosol] + Phosphate [cytosol]. Iron (III) transport via ABC system (EC 3.6.3.30), encoded by NODE_564_length_978_cov_2_875406.
- H+ [extracellular space] + Folate [extracellular space] ⇌ H+ [cytosol] + Folate [cytosol]. Folate transport via proton simport, no gene assigned.
- Phosphoenolpyruvate [cytosol] + D-Fructose [extracellular space] → D-Fructose 1-phosphate [cytosol] + Pyruvate [cytosol]. D-fructose transport via PEP:Pyr PTS, encoded by NODE_522_length_1115_cov_4_033962.
- ATP [cytosol] + H2O [cytosol] + D-Galactose [extracellular space] → ADP [cytosol] + D-Galactose [cytosol] + H+ [cytosol] + Phosphate [cytosol]. D-galactose transport via ABC system (EC 3.6.3.17), encoded by NODE_105_length_4047_cov_3_734469.
- Phosphoenolpyruvate [cytosol] + Galactitol [extracellular space] → Galactitol 1-phosphate [cytosol] + Pyruvate [cytosol]. Galactitol transport via PEP:Pyr PTS, no gene assigned.
- D-Galacturonate [extracellular space] + H+ [extracellular space] ⇌ D-Galacturonate [cytosol] + H+ [cytosol]. D-galacturonate transport via proton symport, reversible, no gene assigned.
- ATP [cytosol] + H2O [cytosol] + D-Glucose [extracellular space] → ADP [cytosol] + D-Glucose [cytosol] + H+ [cytosol] + Phosphate [cytosol]. D-glucose transport via ABC system (EC 3.6.3.17), encoded by NODE_62_length_5019_cov_4_563658.
- D-Glucuronate [extracellular space] + H+ [extracellular space] ⇌ D-Glucuronate [cytosol] + H+ [cytosol]. D-glucuronate transport via proton symport, reversible, no gene assigned.
- ATP [cytosol] + H2O [cytosol] + L-Glutamine [extracellular space] → ADP [cytosol] + L-Glutamine [cytosol] + H+ [cytosol] + Phosphate [cytosol]. L-glutamine transport via ABC system (EC 3.6.3.21), encoded by NODE_539_length_1068_cov_3_247779 or (NODE_140_length_3442_cov_3_800709 and NODE_547_length_1034_cov_3_928498) or (NODE_205_length_2801_cov_3_489075 and NODE_318_length_1928_cov_3_054458).
- ATP [cytosol] + H2O [cytosol] + L-Glutamate [extracellular space] → ADP [cytosol] + L-Glutamate [cytosol] + H+ [cytosol] + Phosphate [cytosol]. L-glutamate transport via ABC system (EC 3.6.3.21), encoded by NODE_205_length_2801_cov_3_489075 or (NODE_123_length_3754_cov_4_192214 and NODE_539_length_1068_cov_3_247779).
- L-Glutamate [extracellular space] + H+ [extracellular space] ⇌ L-Glutamate [cytosol] + H+ [cytosol]. L glutamate transport via proton symport  reversible, encoded by NODE_581_length_894_cov_1_389750.
- ATP [cytosol] + H2O [cytosol] + Beta-1,3/1,4-glucan (Barley, n=6, Glc beta1->3,4 Glc) [extracellular space] → ADP [cytosol] + H+ [cytosol] + Phosphate [cytosol] + Beta-1,3/1,4-glucan (Barley, n=6, Glc beta1->3,4 Glc) [cytosol]. Glucan transport via ATP transporter, no gene assigned.
- ATP [cytosol] + H2O [cytosol] + Beta-1,3/1,4-glucan (Barley, n=4, Glc beta1->3,4 Glc) [extracellular space] → ADP [cytosol] + H+ [cytosol] + Phosphate [cytosol] + Beta-1,3/1,4-glucan (Barley, n=4, Glc beta1->3,4 Glc) [cytosol]. Glucan transport via ATP transporter, no gene assigned.
- L-Glutamate [extracellular space] + Sodium [extracellular space] → L-Glutamate [cytosol] + Sodium [cytosol]. Na+/glutamate symport, encoded by NODE_581_length_894_cov_1_389750.
- ATP [cytosol] + H2O [cytosol] + Glycine betaine [extracellular space] → ADP [cytosol] + Glycine betaine [cytosol] + H+ [cytosol] + Phosphate [cytosol]. Glycine betaine transport via ABC system, encoded by NODE_470_length_1260_cov_2_707054.
- Glycine betaine [extracellular space] + H+ [extracellular space] ⇌ Glycine betaine [cytosol] + H+ [cytosol]. Glycine betaine transport via proton symport, reversible, no gene assigned.
- ATP [cytosol] + H2O [cytosol] + Glycerol 3-phosphate [extracellular space] → ADP [cytosol] + Glycerol 3-phosphate [cytosol] + H+ [cytosol] + Phosphate [cytosol]. Sn-Glycerol 3-phosphate transport via ABC system (EC 3.6.3.20), encoded by NODE_62_length_5019_cov_4_563658.
- H+ [periplasm] + Hexadecanoate (n-C16:0) [periplasm] → H+ [cytosol] + Hexadecanoate (n-C16:0) [cytosol]. Hexadecanoate transport via proton symport, no gene assigned.
- ATP [cytosol] + H2O [cytosol] + L-Histidine [extracellular space] → ADP [cytosol] + H+ [cytosol] + L-Histidine [cytosol] + Phosphate [cytosol]. L-histidine transport via ABC system (EC 3.6.3.21), encoded by NODE_539_length_1068_cov_3_247779.
- H+ [extracellular space] + 4-Hydroxyphenylacetate [extracellular space] ⇌ H+ [cytosol] + 4-Hydroxyphenylacetate [cytosol]. Ydroxyphenylacetate transport in via proton symporter, no gene assigned.
- ATP [cytosol] + H2O [cytosol] + L-Isoleucine [extracellular space] → ADP [cytosol] + H+ [cytosol] + L-Isoleucine [cytosol] + Phosphate [cytosol]. L-isoleucine transport via ABC system, encoded by NODE_39_length_6186_cov_4_086120.
- H+ [extracellular space] + L-Isoleucine [extracellular space] ⇌ H+ [cytosol] + L-Isoleucine [cytosol]. L isoleucine reversible transport via proton symport, encoded by NODE_72_length_4707_cov_3_100172.
- ATP [cytosol] + H2O [cytosol] + Lactose [extracellular space] → ADP [cytosol] + H+ [cytosol] + Lactose [cytosol] + Phosphate [cytosol]. Lactose transport via ABC system (import), encoded by NODE_331_length_1844_cov_3_179430 and NODE_62_length_5019_cov_4_563658.
- ATP [cytosol] + H2O [cytosol] + L-Leucine [extracellular space] → ADP [cytosol] + H+ [cytosol] + L-Leucine [cytosol] + Phosphate [cytosol]. L-leucine transport via ABC system, encoded by NODE_39_length_6186_cov_4_086120.
- H+ [extracellular space] + L-Leucine [extracellular space] ⇌ H+ [cytosol] + L-Leucine [cytosol]. L leucine reversible transport via proton symport, encoded by NODE_72_length_4707_cov_3_100172.
- L-Leucine [periplasm] + Sodium [periplasm] ⇌ L-Leucine [cytosol] + Sodium [cytosol]. L-leucine transport in via sodium symport, no gene assigned.
- ATP [cytosol] + H2O [cytosol] + Laminaribiose [extracellular space] → ADP [cytosol] + H+ [cytosol] + Phosphate [cytosol] + Laminaribiose [cytosol]. Laminoribiose transport via ABC-transporter, no gene assigned.
- ATP [cytosol] + H2O [cytosol] + Maltose [extracellular space] → ADP [cytosol] + H+ [cytosol] + Maltose [cytosol] + Phosphate [cytosol]. Maltose transport via ABC system (EC 3.6.3.19), encoded by NODE_130_length_3648_cov_4_443640 or NODE_62_length_5019_cov_4_563658 or (NODE_395_length_1550_cov_3_578595 and NODE_62_length_5019_cov_4_563658).
- ATP [cytosol] + H2O [cytosol] + Maltoheptaose [extracellular space] → ADP [cytosol] + H+ [cytosol] + Maltoheptaose [cytosol] + Phosphate [cytosol]. MALTHPabc, encoded by NODE_62_length_5019_cov_4_563658.
- ATP [cytosol] + H2O [cytosol] + L-Methionine [extracellular space] → ADP [cytosol] + H+ [cytosol] + L-Methionine [cytosol] + Phosphate [cytosol]. L-methionine transport via ABC system, encoded by NODE_42_length_5990_cov_4_102780 or NODE_515_length_1140_cov_3_402765 or NODE_80_length_4480_cov_3_817627.
- Magnesium [extracellular space] → Magnesium [cytosol]. Magnesium transport in/out via permease (no H+), encoded by NODE_119_length_3781_cov_3_549114 or NODE_320_length_1906_cov_4_637493.
- ATP [cytosol] + H2O [cytosol] + Mn2+ [extracellular space] → ADP [cytosol] + H+ [cytosol] + Mn2+ [cytosol] + Phosphate [cytosol]. Manganese transport via ABC system (EC 3.6.3.35), encoded by NODE_224_length_2658_cov_3_278909.
- ATP [cytosol] + H2O [cytosol] + Molybdate [extracellular space] → ADP [cytosol] + H+ [cytosol] + Molybdate [cytosol] + Phosphate [cytosol]. Molybdate transport via ABC system (EC 3.6.3.29), encoded by NODE_483_length_1227_cov_3_771331 or (NODE_180_length_3060_cov_3_330116 and NODE_483_length_1227_cov_3_771331).
- Sodium [cytosol] + 2 H+ [extracellular space] → 2 H+ [cytosol] + Sodium [extracellular space]. Sodium proton antiporter (H:NA is 2), encoded by NODE_517_length_1133_cov_3_179963.
- H+ [periplasm] + Ammonium [periplasm] → H+ [cytosol] + Ammonium [cytosol]. Ammonia ireversible transport (periplasm), encoded by NODE_321_length_1899_cov_4_200542.
- H+ [extracellular space] + Nitrite [extracellular space] ⇌ H+ [cytosol] + Nitrite [cytosol]. Nitrite transport in via proton symport, reversible, no gene assigned.
- H+ [periplasm] + Undecaprenyl diphosphate galactose-rhamnose-mannose-abequose-acetyl [cytosol] → H+ [cytosol] + Undecaprenyl diphosphate galactose-rhamnose-mannose-abequose-acetyl [periplasm]. O-antigen unit (O5) translocase, no gene assigned.
- Undecaprenyl diphosphate galactose-rhamnose-mannose-abequose-acetyl [periplasm] → Undecaprenyl diphosphate galactose-rhamnose-mannose-abequose-acetyl [extracellular space]. O-antigen unit (O5) translocase, no gene assigned.
- H+ [periplasm] + Octadecanoate (n-C18:0) [periplasm] → H+ [cytosol] + Octadecanoate (n-C18:0) [cytosol]. Octadecanoate transport via proton symport, no gene assigned.
- H+ [periplasm] + Octadecenoate (n-C18:1) [periplasm] → H+ [cytosol] + Octadecenoate (n-C18:1) [cytosol]. Octadecenoate transport via proton symport, no gene assigned.
- ATP [cytosol] + H2O [cytosol] + Phosphate [extracellular space] → ADP [cytosol] + H+ [cytosol] + 2 Phosphate [cytosol]. Phosphate transport via ABC system (EC 3.6.3.27), encoded by NODE_33_length_6825_cov_4_510783.
- 3 Sodium [extracellular space] + Phosphate [extracellular space] → 3 Sodium [cytosol] + Phosphate [cytosol]. Phosphate transport in/out via three Na+ symporter, encoded by NODE_568_length_962_cov_2_579934 or NODE_570_length_956_cov_3_438402.
- H+ [extracellular space] + O-Phospho-L-serine [extracellular space] ⇌ H+ [cytosol] + O-Phospho-L-serine [cytosol]. O Phospho L serine transport in via proton symport, no gene assigned.
- ATP [cytosol] + H2O [cytosol] + Putrescine [extracellular space] → ADP [cytosol] + H+ [cytosol] + Phosphate [cytosol] + Putrescine [cytosol]. Putrescine transport via ABC system (EC 3.6.3.31), encoded by NODE_254_length_2351_cov_2_571429 or NODE_42_length_5990_cov_4_102780.
- H+ [extracellular space] + Raffinose [extracellular space] → H+ [cytosol] + Raffinose [cytosol]. Raffinose transport in via proton symport, no gene assigned.
- H+ [extracellular space] + Riboflavin [extracellular space] → H+ [cytosol] + Riboflavin [cytosol]. Riboflavin transport in via proton symport, no gene assigned.
- 3 H+ [cytosol] + NAD+ [cytosol] + Ferredoxin (reduced form 4:2) [cytosol] → NADH [cytosol] + 2 H+ [extracellular space] + Ferredoxin (oxidized form 4:2) [cytosol]. Ferredoxin:NAD oxidoreductase ( 2 protons traslocation), encoded by NODE_19_length_7669_cov_4_785001 and NODE_223_length_2658_cov_5_488667.
- H+ [extracellular space] + Shikimate [extracellular space] ⇌ H+ [cytosol] + Shikimate [cytosol]. SKMt2, no gene assigned.
- ATP [cytosol] + H2O [cytosol] + Spermidine [extracellular space] → ADP [cytosol] + H+ [cytosol] + Phosphate [cytosol] + Spermidine [cytosol]. Spermidine transport via ABC system (EC 3.6.3.31), encoded by NODE_254_length_2351_cov_2_571429 or NODE_415_length_1475_cov_3_181690.
- ATP [cytosol] + H2O [cytosol] + Sucrose [periplasm] → ADP [cytosol] + H+ [cytosol] + Phosphate [cytosol] + Sucrose [cytosol]. Sucrose ABC transporter (periplasm), encoded by NODE_62_length_5019_cov_4_563658.
- ATP [cytosol] + H2O [cytosol] + Taurine [extracellular space] → ADP [cytosol] + H+ [cytosol] + Phosphate [cytosol] + Taurine [cytosol]. Taurine transport via ABC system (EC 3.6.3.36), encoded by NODE_445_length_1348_cov_3_854602.
- H+ [extracellular space] + Thymidine [extracellular space] → H+ [cytosol] + Thymidine [cytosol]. Thymidine transport in via proton symport, no gene assigned.
- ATP [cytosol] + H2O [cytosol] + Trehalose [extracellular space] → ADP [cytosol] + H+ [cytosol] + Phosphate [cytosol] + Trehalose [cytosol]. Trehalose  transport via ABC system, encoded by NODE_62_length_5019_cov_4_563658.
- H+ [extracellular space] + L-Tryptophan [extracellular space] ⇌ H+ [cytosol] + L-Tryptophan [cytosol]. L tryptophan reversible transport via proton symport, no gene assigned.
- H+ [periplasm] + Tetradecanoate (n-C14:0) [periplasm] → H+ [cytosol] + Tetradecanoate (n-C14:0) [cytosol]. Tetradecanoate transport via proton symport, no gene assigned.
- ATP [cytosol] + H2O [cytosol] + L-Valine [extracellular space] → ADP [cytosol] + H+ [cytosol] + Phosphate [cytosol] + L-Valine [cytosol]. L-valine transport via ABC system, encoded by NODE_39_length_6186_cov_4_086120.
- H+ [extracellular space] + L-Valine [extracellular space] ⇌ H+ [cytosol] + L-Valine [cytosol]. L valine reversible transport via proton symport, encoded by NODE_72_length_4707_cov_3_100172.
- H+ [extracellular space] + Xanthine [extracellular space] → H+ [cytosol] + Xanthine [cytosol]. Xanthine transport in via proton symport, encoded by NODE_154_length_3293_cov_3_134342.
- ATP [cytosol] + H2O [cytosol] + Xylotriose [extracellular space] → ADP [cytosol] + H+ [cytosol] + Phosphate [cytosol] + Xylotriose [cytosol]. Xylotriose ABC transport, encoded by NODE_602_length_789_cov_4_419619.
- ATP [cytosol] + H2O [cytosol] + D-Xylose [extracellular space] → ADP [cytosol] + H+ [cytosol] + Phosphate [cytosol] + D-Xylose [cytosol]. D-xylose transport via ABC system, encoded by NODE_185_length_3010_cov_3_478173 or NODE_602_length_789_cov_4_419619 or NODE_62_length_5019_cov_4_563658.
- ATP [cytosol] + H2O [cytosol] + Xylan (4 backbone units, 1 glcur side chain) [extracellular space] → ADP [cytosol] + H+ [cytosol] + Phosphate [cytosol] + Xylan (4 backbone units, 1 glcur side chain) [cytosol]. Oligo-xylan ABC transport, encoded by NODE_602_length_789_cov_4_419619.
- ATP [cytosol] + H2O [cytosol] + Xylobiose [extracellular space] → ADP [cytosol] + H+ [cytosol] + Phosphate [cytosol] + Xylobiose [cytosol]. Xylobiose ABC transport, encoded by NODE_602_length_789_cov_4_419619.
- ATP [cytosol] + H2O [cytosol] + Zinc [extracellular space] → ADP [cytosol] + H+ [cytosol] + Phosphate [cytosol] + Zinc [cytosol]. Zinc transport via ABC system (EC 3.6.3.5), encoded by NODE_214_length_2712_cov_2_578848 or NODE_224_length_2658_cov_3_278909.
- ATP [cytosol] + H2O [cytosol] + R Acetoin [extracellular space] → ADP [cytosol] + H+ [cytosol] + Phosphate [cytosol] + R Acetoin [cytosol]. Acetoin transport via ABC system, encoded by NODE_264_length_2259_cov_2_883848 and NODE_336_length_1821_cov_3_757644.
- ATP [cytosol] + H2O [cytosol] + R Acetoin [cytosol] → ADP [cytosol] + H+ [cytosol] + Phosphate [cytosol] + R Acetoin [extracellular space]. Acetoin efflux  via ABC system, encoded by NODE_264_length_2259_cov_2_883848 and NODE_336_length_1821_cov_3_757644.
- ATP [cytosol] + H2O [cytosol] + D-Ribose [extracellular space] → ADP [cytosol] + H+ [cytosol] + Phosphate [cytosol] + D-Ribose [cytosol]. D-ribose transport via ABC system (EC 3.6.3.17), encoded by NODE_185_length_3010_cov_3_478173 or NODE_62_length_5019_cov_4_563658.
- ATP [cytosol] + H2O [cytosol] + D-Ribose [cytosol] → ADP [cytosol] + H+ [cytosol] + Phosphate [cytosol] + D-Ribose [extracellular space]. D ribose transport out via ABC system, encoded by NODE_185_length_3010_cov_3_478173.

Genes: NODE_264_length_2259_cov_2_883848, NODE_336_length_1821_cov_3_757644, NODE_39_length_6186_cov_4_086120, NODE_593_length_834_cov_1_763800, NODE_392_length_1560_cov_4_592027, NODE_205_length_2801_cov_3_489075, NODE_63_length_4997_cov_4_702145, NODE_442_length_1358_cov_4_838066, NODE_447_length_1344_cov_4_684251, NODE_528_length_1091_cov_2_808880, NODE_329_length_1845_cov_4_509497, NODE_95_length_4210_cov_3_190614, NODE_113_length_3869_cov_3_491872, NODE_275_length_2217_cov_3_234043, NODE_564_length_978_cov_2_875406, NODE_8_length_11187_cov_4_597736, NODE_522_length_1115_cov_4_033962, NODE_105_length_4047_cov_3_734469, NODE_62_length_5019_cov_4_563658, NODE_539_length_1068_cov_3_247779, NODE_140_length_3442_cov_3_800709, NODE_547_length_1034_cov_3_928498, NODE_318_length_1928_cov_3_054458, NODE_123_length_3754_cov_4_192214, NODE_581_length_894_cov_1_389750, NODE_470_length_1260_cov_2_707054, NODE_72_length_4707_cov_3_100172, NODE_331_length_1844_cov_3_179430, NODE_130_length_3648_cov_4_443640, NODE_395_length_1550_cov_3_578595, NODE_42_length_5990_cov_4_102780, NODE_515_length_1140_cov_3_402765, NODE_80_length_4480_cov_3_817627, NODE_119_length_3781_cov_3_549114, NODE_320_length_1906_cov_4_637493, NODE_224_length_2658_cov_3_278909, NODE_483_length_1227_cov_3_771331, NODE_180_length_3060_cov_3_330116, NODE_517_length_1133_cov_3_179963, NODE_321_length_1899_cov_4_200542, NODE_33_length_6825_cov_4_510783, NODE_568_length_962_cov_2_579934, NODE_570_length_956_cov_3_438402, NODE_254_length_2351_cov_2_571429, NODE_185_length_3010_cov_3_478173, NODE_19_length_7669_cov_4_785001, NODE_223_length_2658_cov_5_488667, NODE_415_length_1475_cov_3_181690, NODE_445_length_1348_cov_3_854602, NODE_154_length_3293_cov_3_134342, NODE_602_length_789_cov_4_419619, NODE_214_length_2712_cov_2_578848